A KEGG organism pathway
Organism: Pseudarthrobacter defluvii (Prokaryotes > Bacteria > Actinomycetota > Pseudarthrobacter)
Derived from the reference map by orthology, which does not show that the pathway is active here.
Only part of this genome's gene assignments is listed here. (part 6 of 8)

## Further reactions
  Acetaldehyde <=> Acetate. Acetaldehyde + NADP+ + H2O <=> Acetate + NADPH + H+ (R00711, EC 1.2.1.-). Catalysed by aldehyde dehydrogenase: JCQ34_14080.
  Acetyl phosphate <=> Acetate. Acetyl phosphate + H2O <=> Acetate + Orthophosphate (R00317, EC 3.6.1.7). Catalysed by acylphosphatase: JCQ34_04255.
  Pyruvate <=> Acetyl-CoA. Pyruvate + CoA + NAD+ <=> Acetyl-CoA + CO2 + NADH + H+ (R00209, EC 1.2.1.104). Catalysed by pyruvate dehydrogenase E1 component subunit alpha: pdhA (JCQ34_15185); pyruvate dehydrogenase E1 component subunit beta: JCQ34_15180; pyruvate dehydrogenase E1 component: aceE (JCQ34_11095), aceE (JCQ34_16160); dihydrolipoyl dehydrogenase: lpdA; pyruvate dehydrogenase E2 component (dihydrolipoyllysine-residue acetyltransferase): sucB (JCQ34_07755), JCQ34_15175.
  Pyruvate <=> (R)-Lactate. (R)-Lactate + Acceptor <=> Pyruvate + Reduced acceptor (R00297, EC 1.1.99.6). Catalysed by D-lactate dehydrogenase: JCQ34_04630.
  Pyruvate <=> (S)-Lactate. (S)-Lactate + NAD+ <=> Pyruvate + NADH + H+ (R00703, EC 1.1.1.27). Catalysed by L-lactate dehydrogenase: JCQ34_18575.
  Pyruvate <=> L-Cysteine. L-Cysteine + H2O <=> Hydrogen sulfide + Pyruvate + Ammonia (R00782, EC 4.4.1.28). Catalysed by L-cysteine desulfidase: JCQ34_11940.
  L-Cysteate <=> 3-Sulfopyruvate. L-Cysteate + 2-Oxoglutarate <=> 3-Sulfopyruvate + L-Glutamate (R02433, EC 2.6.1.1). Catalysed by aspartate aminotransferase: JCQ34_06845, JCQ34_13665.
  D-Alanine <=> D-Alanyl-D-alanine. ATP + 2 D-Alanine <=> ADP + Orthophosphate + D-Alanyl-D-alanine (R01150, EC 6.3.2.4). Catalysed by D-alanine-D-alanine ligase: JCQ34_11330.
  Pyruvate <=> Mercaptopyruvate. Mercaptopyruvate + Thioredoxin <=> Hydrogen sulfide + Pyruvate + Thioredoxin disulfide (R03105, EC 2.8.1.2). Catalysed by thiosulfate/3-mercaptopyruvate sulfurtransferase: JCQ34_08040, JCQ34_11935.
  Pyruvate <=> Acetate. Pyruvate + Ubiquinone + H2O <=> Acetate + Ubiquinol + CO2 (R03145, EC 1.2.5.1). Catalysed by pyruvate dehydrogenase (quinone): JCQ34_02790, JCQ34_03510, JCQ34_08690.
  3-Sulfinylpyruvate <=> 3-Sulfino-L-alanine. 3-Sulfino-L-alanine + 2-Oxoglutarate <=> 3-Sulfinylpyruvate + L-Glutamate (R02619, EC 2.6.1.1). Catalysed by aspartate aminotransferase: JCQ34_06845, JCQ34_13665.
  L-Cysteine + [Enzyme]-cysteine <=> [Enzyme]-S-sulfanylcysteine. [Enzyme]-cysteine + L-Cysteine <=> [Enzyme]-S-sulfanylcysteine + L-Alanine (R07460, EC 2.8.1.7). Catalysed by cysteine desulfurase: JCQ34_11550, JCQ34_12420.
  3-Sulfino-L-alanine <=> Hypotaurine. 3-Sulfino-L-alanine <=> Hypotaurine + CO2 (R02466, EC 4.1.1.15). Catalysed by glutamate decarboxylase: JCQ34_14670.
  Taurine <=> L-Cysteate. L-Cysteate <=> Taurine + CO2 (R01682, EC 4.1.1.15). Catalysed by glutamate decarboxylase: JCQ34_14670.
  Mercaptopyruvate <=> L-Cysteine. L-Cysteine + 2-Oxoglutarate <=> Mercaptopyruvate + Glutamate (R00896, EC 2.6.1.1). Catalysed by aspartate aminotransferase: JCQ34_06845, JCQ34_13665.
  Phosphoenolpyruvate <=> Pyruvate. Nucleoside triphosphate + Pyruvate <=> NDP + Phosphoenolpyruvate (R02320, EC 2.7.1.40). Catalysed by pyruvate kinase: pyk.
  Oxaloacetate <=> L-Aspartate. L-Aspartate + H2O + Oxygen <=> Oxaloacetate + Ammonia + Hydrogen peroxide (R00357, EC 1.4.3.16). Catalysed by L-aspartate oxidase: JCQ34_11560.
  2-Oxoglutarate <=> Succinyl-CoA. 2-Oxoglutarate + CoA + NAD+ <=> Succinyl-CoA + CO2 + NADH + H+ (R08549, EC 1.2.1.105). Catalysed by dihydrolipoyl dehydrogenase: lpdA; multifunctional 2-oxoglutarate metabolism enzyme: JCQ34_11980.
  D-Glutamate <=> D-Glutamine. D-Glutamine + H2O <=> D-Glutamate + Ammonia (R01579, EC 3.5.1.2). Catalysed by glutaminase: JCQ34_02995; phosphoribosylformylglycinamidine synthase subunit PurQ / glutaminase: purQ.
  Succinate semialdehyde <=> 2,4-Dihydroxyhept-2-enedioate. Succinate semialdehyde + Pyruvate <=> 2,4-Dihydroxyhept-2-enedioate (R01647, EC 4.1.2.52). Catalysed by 4-hydroxy-2-oxoheptanedioate aldolase: JCQ34_17690.
  2-Hydroxy-2,4-pentadienoate <=> 2-Hydroxy-6-oxoocta-2,4,7-trienoate. 2-Hydroxy-6-oxoocta-2,4,7-trienoate + H2O <=> 2-Hydroxy-2,4-pentadienoate + Acrylic acid (R05362, EC 3.7.1.9). Catalysed by 2-hydroxymuconate-semialdehyde hydrolase: JCQ34_20720.
  2-Hydroxy-6-oxoocta-2,4,7-trienoate <=> 3-Vinylcatechol. 3-Vinylcatechol + Oxygen <=> 2-Hydroxy-6-oxoocta-2,4,7-trienoate (R05404, EC 1.13.11.2). Catalysed by catechol 2,3-dioxygenase: JCQ34_11200.
  2-Methylpropanoyl-CoA <=> 2-Methylprop-2-enoyl-CoA. 2-Methylpropanoyl-CoA + Acceptor <=> 2-Methylprop-2-enoyl-CoA + Reduced acceptor (R02661, EC 1.3.8.5). Catalysed by short-chain 2-methylacyl-CoA dehydrogenase: JCQ34_06705.
  2-Methylprop-2-enoyl-CoA <=> (S)-3-Hydroxyisobutyryl-CoA. 2-Methylprop-2-enoyl-CoA + H2O <=> (S)-3-Hydroxyisobutyryl-CoA (R04224, EC 4.2.1.17). Catalysed by enoyl-CoA hydratase: JCQ34_02365.
  (S)-3-Hydroxyisobutyrate <=> (S)-Methylmalonate semialdehyde. (S)-3-Hydroxyisobutyrate + NAD+ <=> (S)-Methylmalonate semialdehyde + NADH + H+ (R05066, EC 1.1.1.31). Catalysed by 3-hydroxyisobutyrate dehydrogenase: JCQ34_00400, JCQ34_01730, mmsB (JCQ34_02360), mmsB (JCQ34_06430).
  (S)-Methylmalonate semialdehyde <=> Propanoyl-CoA. (S)-Methylmalonate semialdehyde + CoA + NAD+ <=> Propanoyl-CoA + CO2 + NADH + H+ (R00935, EC 1.2.1.27). Catalysed by malonate-semialdehyde dehydrogenase (acetylating) / methylmalonate-semialdehyde dehydrogenase: JCQ34_04025, JCQ34_06435.
  (S)-Methylmalonate semialdehyde <=> Methylmalonate. (S)-Methylmalonate semialdehyde + NAD+ + H2O <=> Methylmalonate + NADH + H+ (R03869, EC 1.2.1.3). Catalysed by aldehyde dehydrogenase (NAD+): JCQ34_00495.
  (S)-Methylmalonate semialdehyde <=> L-3-Aminoisobutanoate. L-3-Aminoisobutanoate + 2-Oxoglutarate <=> (S)-Methylmalonate semialdehyde + L-Glutamate (R04188, EC 2.6.1.22). Catalysed by 4-aminobutyrate aminotransferase / (S)-3-amino-2-methylpropionate transaminase / 5-aminovalerate transaminase: gabT.
  2-Methylpropanoyl-CoA <=> [Dihydrolipoyllysine-residue (2-methylpropanoyl)transferase] S-(2-methylpropanoyl)dihydrolipoyllysine. 2-Methylpropanoyl-CoA + Enzyme N6-(dihydrolipoyl)lysine <=> CoA + [Dihydrolipoyllysine-residue (2-methylpropanoyl)transferase] S-(2-methylpropanoyl)dihydrolipoyllysine (R02662, EC 2.3.1.168). Catalysed by 2-oxoisovalerate dehydrogenase E2 component (dihydrolipoyl transacylase): JCQ34_06685, JCQ34_14590, JCQ34_18780.
  2-Phenylacetamide <=> Phenylacetic acid. 2-Phenylacetamide + H2O <=> Phenylacetic acid + Ammonia (R02540, EC 3.5.1.4). Catalysed by amidase: JCQ34_00250, JCQ34_00940.
  2,5-Dihydroxybenzoate <=> Maleylpyruvate. 2,5-Dihydroxybenzoate + Oxygen <=> Maleylpyruvate (R02656, EC 1.13.11.4). Catalysed by gentisate 1,2-dioxygenase: JCQ34_03015.
  Maleylpyruvate <=> 3-Fumarylpyruvate (R03868, EC 5.2.1.4). Catalysed by maleylpyruvate isomerase: JCQ34_03005, JCQ34_07240, JCQ34_18015.
  3-Fumarylpyruvate <=> Fumarate + Pyruvate. 3-Fumarylpyruvate + H2O <=> Fumarate + Pyruvate (R01085, EC 3.7.1.5). Catalysed by acylpyruvate hydrolase: JCQ34_03010.
  L-Phenylalanine <=> 2-Phenylacetamide. L-Phenylalanine + Oxygen <=> 2-Phenylacetamide + CO2 (R00698, EC 1.11.1.21). Catalysed by catalase-peroxidase: katG (JCQ34_16845).
  Mandelonitrile <=> Prunasin. Prunasin + H2O <=> Mandelonitrile + D-Glucose (R02558, EC 3.2.1.21). Catalysed by beta-glucosidase: JCQ34_17545; beta-glucosidase: JCQ34_13570, JCQ34_16300.
  Prunasin <=> Amygdalin. Prunasin + D-Glucose <=> Amygdalin + H2O (R02985, EC 3.2.1.21). Catalysed by beta-glucosidase: JCQ34_17545; beta-glucosidase: JCQ34_13570, JCQ34_16300.
  Isoquercitrin <=> Rutin. Rutin + H2O <=> Isoquercitrin + beta-L-Rhamnose (R13063, EC 3.2.1.40). Catalysed by alpha-L-rhamnosidase: JCQ34_15735.
  Quercetin <=> Isoquercitrin. Isoquercitrin + H2O <=> Quercetin + beta-D-Glucose (R13065, EC 3.2.1.21). Catalysed by beta-glucosidase: JCQ34_17545; beta-glucosidase: JCQ34_13570, JCQ34_16300.
  Ferulate <=> Feruloyl-CoA. Ferulate + CoA + ATP <=> Feruloyl-CoA + Products of ATP breakdown (R05744, EC 6.2.1.34). Catalysed by trans-feruloyl-CoA synthase: menE (JCQ34_01560), JCQ34_06925.
  4-Coumaryl alcohol <=> p-Hydroxyphenyl lignin (R04007, EC 1.11.1.21). Catalysed by catalase-peroxidase: katG.
  Coniferyl alcohol <=> Guaiacyl lignin (R02596, EC 1.11.1.21). Catalysed by catalase-peroxidase: katG.
  Sinapyl alcohol <=> Syringyl lignin (R03919, EC 1.11.1.21). Catalysed by catalase-peroxidase: katG.
  Itaconate <=> Itaconyl-CoA. ATP + Itaconate + CoA <=> ADP + Orthophosphate + Itaconyl-CoA (R02404, EC 6.2.1.5). Catalysed by succinyl-CoA synthetase alpha subunit: sucD; succinyl-CoA synthetase beta subunit: sucC.
  2-Deoxy-5-keto-D-gluconic acid 6-phosphate <=> 2-Deoxy-5-keto-D-gluconic acid. 2-Deoxy-5-keto-D-gluconic acid + ATP <=> 2-Deoxy-5-keto-D-gluconic acid 6-phosphate + ADP (R05661, EC 2.7.1.92). Catalysed by 5-dehydro-2-deoxygluconokinase: iolC (JCQ34_04010).
  D-Fructose 6-phosphate <=> D-Fructose 1,6-bisphosphate. Diphosphate + D-Fructose 6-phosphate <=> Orthophosphate + D-Fructose 1,6-bisphosphate (R00764, EC 2.7.1.90). Catalysed by ATP-dependent phosphofructokinase / diphosphate-dependent phosphofructokinase: JCQ34_12080, JCQ34_13695.
  D-Ribulose 5-phosphate <=> D-Ribulose. ATP + D-Ribulose <=> ADP + D-Ribulose 5-phosphate (R01526, EC 2.7.1.16). Catalysed by L-ribulokinase: araB (JCQ34_03630).
  GTP <=> Guanosine 3'-diphosphate 5'-triphosphate. ATP + GTP <=> AMP + Guanosine 3'-diphosphate 5'-triphosphate (R00429, EC 2.7.6.5). Catalysed by GTP diphosphokinase / guanosine-3',5'-bis(diphosphate) 3'-diphosphatase: JCQ34_10160; GTP pyrophosphokinase: JCQ34_00610.
  Guanosine 3'-diphosphate 5'-triphosphate <=> Guanosine 3',5'-bis(diphosphate). Guanosine 3'-diphosphate 5'-triphosphate + H2O <=> Guanosine 3',5'-bis(diphosphate) + Orthophosphate (R03409, EC 3.6.1.11, 3.6.1.40). Catalysed by exopolyphosphatase / guanosine-5'-triphosphate,3'-diphosphate pyrophosphatase: JCQ34_05695, JCQ34_15870.
  Guanosine 3',5'-bis(diphosphate) <=> GDP. Guanosine 3',5'-bis(diphosphate) + H2O <=> GDP + Diphosphate (R00336, EC 3.1.7.2). Catalysed by GTP diphosphokinase / guanosine-3',5'-bis(diphosphate) 3'-diphosphatase: JCQ34_10160.
  GDP <=> GTP. GTP + Pyruvate <=> GDP + Phosphoenolpyruvate (R00430, EC 2.7.1.40). Catalysed by pyruvate kinase: pyk.
  GTP <=> 3',5'-Cyclic GMP. GTP <=> 3',5'-Cyclic GMP + Diphosphate (R00434, EC 4.6.1.1). Catalysed by adenylate cyclase: JCQ34_06240.
  Guanosine <=> Guanine. Guanosine + H2O <=> Guanine + D-Ribose (R01677, EC 3.2.2.1). Catalysed by purine nucleosidase: JCQ34_07950.
  Guanine <=> GMP. GMP + Diphosphate <=> Guanine + 5-Phospho-alpha-D-ribose 1-diphosphate (R01229, EC 2.4.2.8). Catalysed by hypoxanthine phosphoribosyltransferase: hpt (JCQ34_01030).
  Xanthosine <=> Xanthine. Xanthosine + H2O <=> Xanthine + D-Ribose (R02143, EC 3.2.2.1). Catalysed by purine nucleosidase: JCQ34_07950.
  Xanthine <=> Xanthosine 5'-phosphate. Xanthosine 5'-phosphate + Diphosphate <=> Xanthine + 5-Phospho-alpha-D-ribose 1-diphosphate (R02142, EC 2.4.2.8). Catalysed by hypoxanthine phosphoribosyltransferase: hpt.
  Xanthosine 5'-phosphate <=> Xanthosine. Xanthosine 5'-phosphate + H2O <=> Xanthosine + Orthophosphate (R02719, EC 3.1.3.5). Catalysed by 5'-nucleotidase: JCQ34_03305; 5'-nucleotidase: JCQ34_02465.
  Xanthosine <=> Xanthine. Xanthosine + Orthophosphate <=> Xanthine + alpha-D-Ribose 1-phosphate (R02297, EC 2.4.2.1). Catalysed by purine-nucleoside phosphorylase: JCQ34_06125.
  dGTP <=> dGMP. dGTP + H2O <=> dGMP + Diphosphate (R01855, EC 3.6.1.-). Catalysed by XTP/dITP diphosphohydrolase: rdgB (JCQ34_11640).
  dGTP <=> Deoxyguanosine. dGTP + H2O <=> Deoxyguanosine + Triphosphate (R01856, EC 3.1.5.1). Catalysed by dGTPase: JCQ34_06495.
  Deoxyguanosine <=> dGMP. dGMP + H2O <=> Deoxyguanosine + Orthophosphate (R01968, EC 3.1.3.5). Catalysed by 5'-nucleotidase: JCQ34_03305; 5'-nucleotidase: JCQ34_02465.
  Deoxyguanosine <=> Guanine. Deoxyguanosine + Orthophosphate <=> Guanine + 2-Deoxy-D-ribose 1-phosphate (R01969, EC 2.4.2.1). Catalysed by purine-nucleoside phosphorylase: JCQ34_06125.
  Dihydrofolate <=> Folate. Dihydrofolate + NAD+ <=> Folate + NADH + H+ (R02235, EC 1.5.1.3). Catalysed by dihydrofolate reductase: JCQ34_13760.
  Folate <=> Tetrahydrofolate. Tetrahydrofolate + 2 NAD+ <=> Folate + 2 NADH + 2 H+ (R00937, EC 1.5.1.3). Catalysed by dihydrofolate reductase: JCQ34_13760.
  Tetrahydrofolate <=> 10-Formyltetrahydrofolate. 10-Formyltetrahydrofolate + H2O <=> Formate + Tetrahydrofolate (R00944, EC 3.5.1.10). Catalysed by formyltetrahydrofolate deformylase: purU (JCQ34_05515), purU (JCQ34_17170), purU (JCQ34_17605), purU (JCQ34_19105).
  Folinic acid <=> 5,10-Methenyltetrahydrofolate. ATP + Folinic acid + H+ <=> ADP + Orthophosphate + 5,10-Methenyltetrahydrofolate (R02301, EC 6.3.3.2). Catalysed by 5-formyltetrahydrofolate cyclo-ligase: JCQ34_13010.
  Tetrahydrofolate <=> 10-Formyltetrahydrofolate. L-Methionyl-tRNA + 10-Formyltetrahydrofolate <=> Tetrahydrofolate + N-Formylmethionyl-tRNA (R03940, EC 2.1.2.9). Catalysed by methionyl-tRNA formyltransferase: JCQ34_08100.
  Tetrahydrofolate <=> 5,10-Methenyltetrahydrofolate. 5'-Phosphoribosylglycinamide + 5,10-Methenyltetrahydrofolate + H2O <=> 5'-Phosphoribosyl-N-formylglycinamide + Tetrahydrofolate (R04326, EC 2.1.2.2). Catalysed by phosphoribosylglycinamide formyltransferase 1: JCQ34_05395.
  Folate <=> Tetrahydrofolate. Tetrahydrofolate + 2 NADP+ <=> Folate + 2 NADPH + 2 H+ (R00940, EC 1.5.1.3). Catalysed by dihydrofolate reductase: JCQ34_13760.
  Dihydrofolate <=> Folate. Dihydrofolate + NADP+ <=> Folate + NADPH + H+ (R02236, EC 1.5.1.3). Catalysed by dihydrofolate reductase: JCQ34_13760.
  L-Methionine <=> Methanethiol. O-Acetyl-L-homoserine + Methanethiol <=> L-Methionine + Acetate (R00651, EC 2.5.1.49). Catalysed by O-acetylhomoserine (thiol)-lyase: JCQ34_02525, JCQ34_06405.
  Thiosulfate <=> Sulfite. Thiosulfate + Cyanide ion <=> Sulfite + Thiocyanate (R01931, EC 2.8.1.1). Catalysed by thiosulfate/3-mercaptopyruvate sulfurtransferase: JCQ34_08040, JCQ34_11935.
  Adenylyl sulfate <=> P1,P4-Bis(5'-adenosyl)tetraphosphate. Adenylyl sulfate + ATP <=> Sulfate + P1,P4-Bis(5'-adenosyl)tetraphosphate (R01618, EC 2.7.7.53). Catalysed by ATP adenylyltransferase: JCQ34_10235.
  Adenosine <=> Adenine. Adenosine + H2O <=> Adenine + D-Ribose (R01245, EC 3.2.2.1). Catalysed by purine nucleosidase: JCQ34_07950.
  Adenosine <=> Adenine. Adenosine + Orthophosphate <=> Adenine + alpha-D-Ribose 1-phosphate (R01561, EC 2.4.2.1). Catalysed by purine-nucleoside phosphorylase: JCQ34_06125; purine-nucleoside/S-methyl-5'-thioadenosine phosphorylase / adenosine deaminase: pgeF.
  P1,P4-Bis(5'-adenosyl)tetraphosphate <=> ADP. ADP + ATP <=> Orthophosphate + P1,P4-Bis(5'-adenosyl)tetraphosphate (R00126, EC 2.7.7.53). Catalysed by ATP adenylyltransferase: JCQ34_10235.
  ATP <=> 3',5'-Cyclic AMP. ATP <=> 3',5'-Cyclic AMP + Diphosphate (R00089, EC 4.6.1.1). Catalysed by adenylate cyclase: JCQ34_06240.
  3',5'-Cyclic AMP <=> AMP. 3',5'-Cyclic AMP + H2O <=> AMP (R00191, EC 3.1.4.53). Catalysed by 3',5'-cyclic-AMP phosphodiesterase: JCQ34_02690.
  dATP <=> dADP. dATP + Pyruvate <=> dADP + Phosphoenolpyruvate (R01138, EC 2.7.1.40). Catalysed by pyruvate kinase: pyk.
  dADP <=> dAMP. ATP + dAMP <=> ADP + dADP (R01547, EC 2.7.4.3). Catalysed by adenylate kinase: JCQ34_13460, JCQ34_16340.
  dAMP <=> Deoxyadenosine. dAMP + H2O <=> Deoxyadenosine + Orthophosphate (R02088, EC 3.1.3.5). Catalysed by 5'-nucleotidase: JCQ34_03305; 5'-nucleotidase: JCQ34_02465.
  Deoxyadenosine <=> Deoxyinosine. Deoxyadenosine + H2O <=> Deoxyinosine + Ammonia (R02556, EC 3.5.4.4). Catalysed by adenosine deaminase: JCQ34_05670.
  Deoxyadenosine <=> Adenine. Deoxyadenosine + Orthophosphate <=> Adenine + 2-Deoxy-D-ribose 1-phosphate (R02557, EC 2.4.2.1). Catalysed by purine-nucleoside phosphorylase: JCQ34_06125.
  Dimethyl sulfone <=> Methanesulfonic acid. Dimethyl sulfone + 2 Reduced FMN + 2 Oxygen <=> Methanesulfonic acid + Formaldehyde + 2 FMN + 2 H2O (R10203, EC 1.14.14.35). Catalysed by dimethylsulfone monooxygenase: sfnG (JCQ34_02530).
  Methanesulfonic acid <=> Sulfite. Methanesulfonic acid + Reduced FMN + Oxygen <=> FMN + Sulfite + H2O + Formaldehyde (R10206, EC 1.14.14.34, 1.14.14.5). Catalysed by FMN reductase: JCQ34_19250.
  Inosine <=> Hypoxanthine. Inosine + H2O <=> Hypoxanthine + D-Ribose (R01770, EC 3.2.2.1, 3.2.2.2). Catalysed by purine nucleosidase: JCQ34_07950; inosine/uridine nucleosidase: JCQ34_00620.
  Hypoxanthine <=> Adenine. Adenine + H2O <=> Hypoxanthine + Ammonia (R01244, EC 3.5.4.2). Catalysed by adenine deaminase: JCQ34_04245.
  Hypoxanthine <=> Deoxyinosine. Deoxyinosine + Orthophosphate <=> Hypoxanthine + 2-Deoxy-D-ribose 1-phosphate (R02748, EC 2.4.2.1). Catalysed by purine-nucleoside phosphorylase: JCQ34_06125.
  IMP <=> Hypoxanthine. IMP + Diphosphate <=> Hypoxanthine + 5-Phospho-alpha-D-ribose 1-diphosphate (R01132, EC 2.4.2.8). Catalysed by hypoxanthine phosphoribosyltransferase: hpt.
  Dimethylallyl diphosphate <=> tRNA containing 6-isopentenyladenosine. Dimethylallyl diphosphate + tRNA adenine <=> Diphosphate + tRNA containing 6-isopentenyladenosine (R01122, EC 2.5.1.75). Catalysed by tRNA dimethylallyltransferase: miaA (JCQ34_07055).
  3-Methyl-2-oxobutanoic acid <=> L-Valine. L-Valine + Pyruvate <=> 3-Methyl-2-oxobutanoic acid + L-Alanine (R01215, EC 2.6.1.66). Catalysed by alanine-synthesizing transaminase: JCQ34_12915, JCQ34_19065.
  3-Methyl-2-oxobutanoic acid <=> [Dihydrolipoyllysine-residue (2-methylpropanoyl)transferase] S-(2-methylpropanoyl)dihydrolipoyllysine. 3-Methyl-2-oxobutanoic acid + Enzyme N6-(lipoyl)lysine <=> [Dihydrolipoyllysine-residue (2-methylpropanoyl)transferase] S-(2-methylpropanoyl)dihydrolipoyllysine + CO2 (R01701, EC 1.2.4.4). Catalysed by 2-oxoisovalerate dehydrogenase E1 component subunit alpha: pdhA; 2-oxoisovalerate dehydrogenase E1 component subunit beta: JCQ34_06680, JCQ34_14595, JCQ34_18785.
  2-Oxobutanoate <=> 2-(alpha-Hydroxypropyl)thiamine diphosphate. 2-Oxobutanoate + Thiamin diphosphate <=> 2-(alpha-Hydroxypropyl)thiamine diphosphate + CO2 (R10996, EC 1.2.4.4). Catalysed by 2-oxoisovalerate dehydrogenase E1 component subunit alpha: pdhA; 2-oxoisovalerate dehydrogenase E1 component subunit beta: JCQ34_06680, JCQ34_14595, JCQ34_18785.
  2-(alpha-Hydroxypropyl)thiamine diphosphate <=> Enzyme N6-(S-propyldihydrolipoyl)lysine. 2-(alpha-Hydroxypropyl)thiamine diphosphate + Enzyme N6-(lipoyl)lysine <=> Enzyme N6-(S-propyldihydrolipoyl)lysine + Thiamin diphosphate (R10997, EC 1.2.4.4). Catalysed by 2-oxoisovalerate dehydrogenase E1 component subunit alpha: pdhA; 2-oxoisovalerate dehydrogenase E1 component subunit beta: JCQ34_06680, JCQ34_14595, JCQ34_18785.
  (S)-3-Methyl-2-oxopentanoic acid <=> [Dihydrolipoyllysine-residue (2-methylpropanoyl)transferase] S-(2-methylbutanoyl)dihydrolipoyllysine. (S)-3-Methyl-2-oxopentanoic acid + Enzyme N6-(lipoyl)lysine <=> [Dihydrolipoyllysine-residue (2-methylpropanoyl)transferase] S-(2-methylbutanoyl)dihydrolipoyllysine + CO2 (R04225, EC 1.2.4.4). Catalysed by 2-oxoisovalerate dehydrogenase E1 component subunit alpha: pdhA; 2-oxoisovalerate dehydrogenase E1 component subunit beta: JCQ34_06680, JCQ34_14595, JCQ34_18785.
  (S)-2-Methylbutanoyl-CoA <=> [Dihydrolipoyllysine-residue (2-methylpropanoyl)transferase] S-(2-methylbutanoyl)dihydrolipoyllysine. (S)-2-Methylbutanoyl-CoA + Enzyme N6-(dihydrolipoyl)lysine <=> CoA + [Dihydrolipoyllysine-residue (2-methylpropanoyl)transferase] S-(2-methylbutanoyl)dihydrolipoyllysine (R03174, EC 2.3.1.168). Catalysed by 2-oxoisovalerate dehydrogenase E2 component (dihydrolipoyl transacylase): JCQ34_06685, JCQ34_14590, JCQ34_18780.
  alpha-D-Glucose <=> D-Fructose (R00878, EC 5.3.1.5). Catalysed by xylose isomerase: xylA (JCQ34_10935).
  D-Fructose <=> D-Fructose 6-phosphate. ATP + D-Fructose <=> ADP + D-Fructose 6-phosphate (R00760, EC 2.7.1.4). Catalysed by fructokinase: JCQ34_00660.
  D-Fructose 1-phosphate <=> Glycerone phosphate. D-Fructose 1-phosphate <=> Glycerone phosphate + D-Glyceraldehyde (R02568, EC 4.1.2.13). Catalysed by fructose-bisphosphate aldolase, class II: fbaA.
  D-Fructose 1-phosphate <=> D-Fructose 1,6-bisphosphate. ATP + D-Fructose 1-phosphate <=> ADP + D-Fructose 1,6-bisphosphate (R13203, EC 2.7.1.56). Catalysed by 1-phosphofructokinase: JCQ34_01820.
  D-Fructose <=> D-Fructose 1-phosphate. Protein N(pi)-phospho-L-histidine + D-Fructose <=> Protein histidine + D-Fructose 1-phosphate (R03232, EC 2.7.1.202). Catalysed by fructose PTS system EIIA component: JCQ34_13045; fructose PTS system EIIBC or EIIC component: JCQ34_01815.
  alpha-D-Glucose <=> beta-D-Glucose (R01602, EC 5.1.3.3). Catalysed by aldose 1-epimerase: JCQ34_05755, JCQ34_08715, JCQ34_10970.
  beta-D-Glucose <=> beta-D-Glucose 6-phosphate. ATP + beta-D-Glucose <=> ADP + beta-D-Glucose 6-phosphate (R01600, EC 2.7.1.2). Catalysed by glucokinase: JCQ34_07470.
  beta-D-Glucose <=> beta-D-Glucose 6-phosphate. Polyphosphate + beta-D-Glucose <=> Polyphosphate + beta-D-Glucose 6-phosphate (R02187, EC 2.7.1.63). Catalysed by polyphosphate glucokinase: JCQ34_07660.
  CTP <=> CMP. CTP + H2O <=> CMP + Diphosphate (R00515, EC 3.6.1.-). Catalysed by nucleoside triphosphate pyrophosphatase: maf (JCQ34_06180).
  CMP <=> Cytidine. CMP + H2O <=> Cytidine + Orthophosphate (R00511, EC 3.1.3.5). Catalysed by 5'-nucleotidase: JCQ34_03305; 5'-nucleotidase: JCQ34_02465.
  Cytidine <=> Uridine. Cytidine + H2O <=> Uridine + Ammonia (R01878, EC 3.5.4.5). Catalysed by cytidine deaminase: JCQ34_05650.
  Uridine <=> Uracil. Uridine + H2O <=> Uracil + D-Ribose (R01080, EC 3.2.2.3). Catalysed by inosine/uridine nucleosidase: JCQ34_00620.
  Uracil <=> Cytosine. Cytosine + H2O <=> Uracil + Ammonia (R00974, EC 3.5.4.1). Catalysed by cytosine/creatinine deaminase: JCQ34_18155.
  CDP <=> CMP. ATP + CMP <=> ADP + CDP (R00512, EC 2.7.4.25). Catalysed by CMP/dCMP kinase: cmk (JCQ34_07400).
  dCTP <=> dUTP. dCTP + H2O <=> dUTP + Ammonia (R02325, EC 3.5.4.13). Catalysed by dCTP deaminase: JCQ34_17920.
  dUDP <=> dUMP. ATP + dUMP <=> ADP + dUDP (R02098, EC 2.7.4.9). Catalysed by dTMP kinase: JCQ34_16975.
  Cadaverine <=> 5-Aminopentanal. Cadaverine + H2O + Oxygen <=> 5-Aminopentanal + Ammonia + Hydrogen peroxide (R06740, EC 1.4.3.21). Catalysed by primary-amine oxidase: JCQ34_17555.
  L-Serine <=> Dehydroalanine. L-Serine <=> Dehydroalanine + H2O (R00590, EC 4.3.1.17). Catalysed by L-serine dehydratase: JCQ34_01855, JCQ34_03695, JCQ34_17610.
  L-Serine <=> L-Cysteine. L-Serine + Hydrogen sulfide <=> L-Cysteine + H2O (R00891, EC 4.2.1.22). Catalysed by cystathionine beta-synthase: JCQ34_13965.
  L-Serine <=> 5,10-Methylenetetrahydromethanopterin. L-Serine + 5,6,7,8-Tetrahydromethanopterin <=> 5,10-Methylenetetrahydromethanopterin + Glycine + H2O (R09099, EC 2.1.2.1). Catalysed by glycine hydroxymethyltransferase: JCQ34_01860, JCQ34_05520, JCQ34_17635.
  D-Glycerate <=> 2-Hydroxy-3-oxopropanoate. D-Glycerate + NAD+ <=> 2-Hydroxy-3-oxopropanoate + NADH + H+ (R01745, EC 1.1.1.60). Catalysed by 2-hydroxy-3-oxopropionate reductase: JCQ34_00560, JCQ34_17075.
  D-Glycerate <=> 2-Hydroxy-3-oxopropanoate. D-Glycerate + NADP+ <=> 2-Hydroxy-3-oxopropanoate + NADPH + H+ (R01747, EC 1.1.1.60). Catalysed by 2-hydroxy-3-oxopropionate reductase: JCQ34_00560, JCQ34_17075.
  Chitobiose <=> N-Acetyl-D-glucosamine. Chitobiose + H2O <=> 2 N-Acetyl-D-glucosamine (R00022, EC 3.2.1.52). Catalysed by beta-N-acetylhexosaminidase: JCQ34_03090, JCQ34_13140.
  Uroporphyrinogen I <=> Coproporphyrinogen I. Uroporphyrinogen I <=> Coproporphyrinogen I + 4 CO2 (R04972, EC 4.1.1.37). Catalysed by uroporphyrinogen decarboxylase: hemE.
  Protoporphyrin <=> Magnesium protoporphyrin. ATP + Protoporphyrin + Magnesium cation + H2O <=> ADP + Orthophosphate + Magnesium protoporphyrin + 2 H+ (R03877, EC 6.6.1.1). Catalysed by magnesium chelatase subunit I: JCQ34_08900.
  Heme <=> Heme O. Heme + H2O + trans,trans-Farnesyl diphosphate <=> Heme O + Diphosphate (R07411, EC 2.5.1.141). Catalysed by heme o synthase: JCQ34_09185.
  Heme O <=> Heme A. Heme O + H2O + 2 Acceptor <=> Heme A + 2 Reduced acceptor (R07412, EC 1.17.99.9). Catalysed by heme a synthase: JCQ34_09195.
  Hydroxyproline <=> L-1-Pyrroline-3-hydroxy-5-carboxylate. Hydroxyproline + NAD+ <=> L-1-Pyrroline-3-hydroxy-5-carboxylate + NADH + H+ (R03291, EC 1.5.1.2). Catalysed by pyrroline-5-carboxylate reductase: JCQ34_15865.
  Hydroxyproline <=> L-1-Pyrroline-3-hydroxy-5-carboxylate. Hydroxyproline + NADP+ <=> L-1-Pyrroline-3-hydroxy-5-carboxylate + NADPH + H+ (R03293, EC 1.5.1.2). Catalysed by pyrroline-5-carboxylate reductase: JCQ34_15865.
  alpha-D-Ribose 1-phosphate <=> D-Ribose 5-phosphate (R01057, EC 5.4.2.2). Catalysed by phosphoglucomutase: JCQ34_00875.
  UMP <=> UTP. UTP + H2O <=> UMP + Diphosphate (R00662, EC 3.6.1.-). Catalysed by nucleoside triphosphate pyrophosphatase: maf.
  UMP <=> Uridine. UMP + H2O <=> Uridine + Orthophosphate (R00963, EC 3.1.3.5). Catalysed by 5'-nucleotidase: JCQ34_03305; 5'-nucleotidase: JCQ34_02465.
  UMP <=> Uracil. UMP + Diphosphate <=> Uracil + 5-Phospho-alpha-D-ribose 1-diphosphate (R00966, EC 2.4.2.9). Catalysed by uracil phosphoribosyltransferase: upp (JCQ34_03160); pyrimidine operon attenuation protein / uracil phosphoribosyltransferase: pyrR (JCQ34_10040).
  Thiamin diphosphate <=> Thiamin monophosphate. Thiamin diphosphate + H2O <=> Thiamin monophosphate + Orthophosphate (R00615, EC 3.6.1.-). Catalysed by ribosome biogenesis GTPase / thiamine phosphate phosphatase: rsgA, JCQ34_12020.
  Thiamin diphosphate <=> Thiamin triphosphate. Thiamin diphosphate + ADP <=> Thiamin triphosphate + AMP (R11319, EC 2.7.4.3). Catalysed by adenylate kinase: JCQ34_13460, JCQ34_16340.
  1-Phosphatidyl-D-myo-inositol <=> Inositol 1-phosphate. 1-Phosphatidyl-D-myo-inositol + H2O <=> Inositol 1-phosphate + 1,2-Diacyl-sn-glycerol (R03332, EC 3.1.4.3). Catalysed by phospholipase C: JCQ34_04755, JCQ34_08605, JCQ34_14525.
  Inositol 1-phosphate <=> myo-Inositol. Inositol 1-phosphate + H2O <=> myo-Inositol + Orthophosphate (R01185, EC 3.1.3.25). Catalysed by myo-inositol-1(or 4)-monophosphatase: JCQ34_03905, JCQ34_06310.
  myo-Inositol <=> 2,4,6/3,5-Pentahydroxycyclohexanone. myo-Inositol + NAD+ <=> 2,4,6/3,5-Pentahydroxycyclohexanone + NADH + H+ (R01183, EC 1.1.1.18). Catalysed by myo-inositol 2-dehydrogenase / D-chiro-inositol 1-dehydrogenase: JCQ34_04035, JCQ34_04435.
  2,4,6/3,5-Pentahydroxycyclohexanone <=> 3D-3,5/4-Trihydroxycyclohexane-1,2-dione. 2,4,6/3,5-Pentahydroxycyclohexanone <=> 3D-3,5/4-Trihydroxycyclohexane-1,2-dione + H2O (R02782, EC 4.2.1.44). Catalysed by inosose dehydratase: JCQ34_04030, JCQ34_05030.
  3D-3,5/4-Trihydroxycyclohexane-1,2-dione <=> 5-Deoxy-D-glucuronate. 3D-3,5/4-Trihydroxycyclohexane-1,2-dione + H2O <=> 5-Deoxy-D-glucuronate (R08603, EC 3.7.1.22). Catalysed by 3D-(3,5/4)-trihydroxycyclohexane-1,2-dione acylhydrolase (decyclizing): iolD (JCQ34_04020).
  5-Deoxy-D-glucuronate <=> 2-Deoxy-5-keto-D-gluconic acid (R08503, EC 5.3.1.30). Catalysed by 5-deoxy-glucuronate isomerase: iolB (JCQ34_04055).
  Menaquinone <=> Menaquinol. Menaquinone + H+ + NADH <=> Menaquinol + NAD+ (R02964, EC 1.6.5.2). Catalysed by NAD(P)H dehydrogenase (quinone): JCQ34_02085, JCQ34_18510.
  4-Hydroxybenzoate <=> 4-Hydroxybenzaldehyde. 4-Hydroxybenzaldehyde + NAD+ + H2O <=> 4-Hydroxybenzoate + NADH + H+ (R01293, EC 1.2.1.28). Catalysed by benzaldehyde dehydrogenase (NAD): JCQ34_06140.
  4-Hydroxybenzoate <=> 3,4-Dihydroxybenzoate. 4-Hydroxybenzoate + Oxygen + NADPH + H+ <=> 3,4-Dihydroxybenzoate + NADP+ + H2O (R01298, EC 1.14.13.2). Catalysed by p-hydroxybenzoate 3-monooxygenase: JCQ34_18875.
  2-Polyprenyl-6-methoxy-1,4-benzoquinone <=> 2-Polyprenyl-3-methyl-6-methoxy-1,4-benzoquinone. 2-Polyprenyl-6-methoxy-1,4-benzoquinone + S-Adenosyl-L-methionine <=> 2-Polyprenyl-3-methyl-6-methoxy-1,4-benzoquinone + S-Adenosyl-L-homocysteine (R08774). Catalysed by demethylmenaquinone methyltransferase / 2-methoxy-6-polyprenyl-1,4-benzoquinol methylase: JCQ34_14280.
  Links Ubiquinol and Ubiquinone. 2 Ubiquinol + Oxygen + 4 H+ <=> 2 Ubiquinone + 2 H2O + 4 H+ (R11325, EC 7.1.1.7). Catalysed by cytochrome bd ubiquinol oxidase subunit I: JCQ34_07810; cytochrome bd ubiquinol oxidase subunit II: cydB (JCQ34_07815).
  meso-2,6-Diaminoheptanedioate <=> UDP-N-acetylmuramoyl-L-alanyl-gamma-D-glutamyl-meso-2,6-diaminopimelate. ATP + UDP-N-acetylmuramoyl-L-alanyl-D-glutamate + meso-2,6-Diaminoheptanedioate <=> ADP + Orthophosphate + UDP-N-acetylmuramoyl-L-alanyl-gamma-D-glutamyl-meso-2,6-diaminopimelate (R02788, EC 6.3.2.13). Catalysed by UDP-N-acetylmuramoyl-L-alanyl-D-glutamate--2,6-diaminopimelate ligase: JCQ34_07555.

The pathway described above: Metabolic pathways - Pseudarthrobacter defluvii
KEGG pathway pdel01100
